One subsystem of Path2Models BMID000000142697, a genome-scale metabolic model of Xanthomonas oryzae pv. oryzicola BLS256: 10 reactions and 7 genes.
The model assigns no subsystems; reactions are grouped by the KEGG pathway of their KEGG reaction, so a group may be only a fragment of its pathway. Arrows are two-way because the pipeline did not curate directions.

1. 4-aminobutanal:NAD+ 1-oxidoreductase, EC 1.2.1.-, 1.2.1.19, 1.2.1.3
   H2O + 4-ammoniobutanal + NAD(+) <-> 2 H(+) + NADH(2-) + 4-aminobutanoate  (intracellular)
   Genes: XOC_2193
   KEGG R02549

2. 3-Oxopropanoate:NAD+ oxidoreductase (decarboxylating, CoA-acetylating), EC 1.2.1.-, 1.2.1.18, 1.2.1.27
   CoA + 3-oxopropanoate + NAD(+) <-> NADH(2-) + CO(2) + acetyl-CoA(4-)  (intracellular)
   Genes: XOC_3196
   KEGG R00705

3. 3-Oxopropanoate:NADP+ oxidoreductase (decarboxylating, CoA-acetylating), EC 1.2.1.-, 1.2.1.18
   CO(2) + acetyl-CoA(4-) + NADPH <-> CoA + 3-oxopropanoate + NADP(+)  (intracellular)
   Genes: XOC_3196
   KEGG R00706

4. L-Alanine:3-oxopropanoate aminotransferase, EC 2.6.1.18
   3-oxopropanoate + L-alanine zwitterion <-> beta-alanine zwitterion + pyruvate  (intracellular)
   Genes: XOC_1989
   KEGG R00907

5. (R)-Pantoate:beta-alanine ligase (AMP-forming), EC 6.3.2.1
   H(+) + diphosphate(3-) + AMP + (R)-pantothenate <-> beta-alanine zwitterion + ATP + (R)-pantoate  (intracellular)
   Genes: XOC_2170
   KEGG R02473

6. L-aspartate 1-carboxy-lyase (beta-alanine-forming), EC 4.1.1.11, 4.1.1.15
   H(+) + L-aspartate(1-) <-> CO(2) + beta-alanine zwitterion  (intracellular)
   Genes: XOC_2171
   KEGG R00489

7. 3-aminopropanal:NAD+ oxidoreductase, EC 1.2.1.-, 1.2.1.19, 1.2.1.3, 1.2.1.5, 1.2.1.8
   H2O + 3-ammoniopropanal + NAD(+) <-> 2 H(+) + NADH(2-) + beta-alanine zwitterion  (intracellular)
   Genes: XOC_2193
   KEGG R00904

8. beta-alanine:2-oxoglutarate aminotransferase, EC 2.6.1.19, 2.6.1.55
   3-oxopropanoate + L-glutamate <-> beta-alanine zwitterion + 2-oxoglutarate  (intracellular)
   Genes: XOC_1989
   KEGG R00908

9. S-adenosylmethioninamine:spermidine 3-aminopropyltransferase, EC 2.5.1.16, 2.5.1.22
   H(+) + 5'-S-methyl-5'-thioadenosine + spermine(4+) <-> spermidine(3+) + S-adenosylmethioninaminium  (intracellular)
   Genes: XOC_4242
   KEGG R02869

10. 3-Hydroxypropionyl-CoA hydro-lyase, EC 4.2.1.116, 4.2.1.17
   H2O + acryloyl-CoA(4-) <-> 3-hydroxypropanoyl-CoA(4-)  (intracellular)
   Genes: XOC_3189
   KEGG R03045

Genes: XOC_2193, XOC_4242, XOC_3189, XOC_3196, XOC_1989, XOC_2170, XOC_2171

Subsystem: beta-Alanine metabolism